UDP-N-acetyl-D-galactosamine biosynthesis III in an organism or community that the file does not name
Subsystem of filtered-Reactions.tbl (DriesClose/Validation-PaRMMoSaHN), a genome-scale metabolic model of an organism or community that the file does not name. It holds 6 reactions and 2 genes.

1. D-glucose-6-phosphate aldose-ketose-isomerase (rxn00558_c0), EC 5.3.1.9
   D-glucose-6-phosphate <=> D-fructose-6-phosphate  (cytosol)
   Genes: MAHDIM_12300
   KEGG R00771; MetaNetX MNXR106678

2. L-glutamine:D-fructose-6-phosphate isomerase (deaminating) (rxn00555_c0), EC 2.6.1.16, 5.3.1.19
   L-Glutamine + D-fructose-6-phosphate <=> L-Glutamate + D-Glucosamine phosphate  (cytosol)
   Genes: MAHDIM_06085
   KEGG R00768; MetaNetX MNXR106675

3. L-glutamine:D-fructose-6-phosphate isomerase (deaminating) (rxn15064_c0), EC 2.6.1.16, 5.3.1.19
   L-Glutamine + 6-O-phosphonato-beta-D-fructofuranose <=> L-Glutamate + D-Glucosamine phosphate  (cytosol)
   Genes: MAHDIM_06085

4. beta-D-Glucose 6-phosphate ketol-isomerase (rxn02380_c0), EC 5.3.1.9
   beta-D-Glucose 6-phosphate <=> D-fructose-6-phosphate  (cytosol)
   Genes: MAHDIM_12300

5. alpha-D-Glucose 6-phosphate ketol-isomerase (rxn01977_c0), EC 5.3.1.9
   D-glucose-6-phosphate <=> beta-D-Glucose 6-phosphate  (cytosol)
   Genes: MAHDIM_12300

6. alpha-D-Glucose 6-phosphate ketol-isomerase (rxn15364_c0), EC 5.3.1.9
   6-O-phosphonato-alpha-D-glucopyranose <=> 6-O-phosphonato-beta-D-fructofuranose  (cytosol)
   Genes: MAHDIM_12300

Genes: MAHDIM_06085, MAHDIM_12300